Reactions with no subsystem in Limosilactobacillus reuteri MM2-3 (part 1 of 2)
Subsystem of Lactobacillus reuteri MM2-3 (Tjmoutinho/Lactobacillus), a genome-scale metabolic model of Limosilactobacillus reuteri MM2-3. It holds 278 reactions and 202 genes.

- H2O + N-Acyl-L-aspartate ⇌ L-Aspartate + Carboxylic acid in the cytosol. N-Acyl-L-aspartate amidohydrolase (EC 3.5.1.15), encoded by 585517_._3_._peg_._1542.
- H2O + gly-asp-L ⇌ Glycine + L-Aspartate in the cytosol. aminopeptidase (EC 3.4.13.18), encoded by 585517_._3_._peg_._584 or 585517_._3_._peg_._1784.
- H2O + Gly-Phe ⇌ Glycine + L-Phenylalanine in the cytosol. Gly-Phe aminopeptidase (EC 3.4.11.2), encoded by 585517_._3_._peg_._584 or 585517_._3_._peg_._1784.
- H2O + L-alanylglycine ⇌ Glycine + L-Alanine in the cytosol. aminopeptidase (EC 3.4.13.18), encoded by 585517_._3_._peg_._584 or 585517_._3_._peg_._1784.
- H2O + Gly-Tyr ⇌ Glycine + L-Tyrosine in the cytosol. Gly-Try aminopeptidase (EC 3.4.11.2), encoded by 585517_._3_._peg_._584 or 585517_._3_._peg_._1784.
- H2O + Gly-Gln ⇌ Glycine + L-Glutamine in the cytosol. aminopeptidase (EC 3.4.13.18), encoded by 585517_._3_._peg_._584 or 585517_._3_._peg_._1784.
- H2O + Gly-Cys ⇌ Glycine + L-Cysteine in the cytosol. Gly-Cys aminopeptidase (EC 3.4.11.2), encoded by 585517_._3_._peg_._584 or 585517_._3_._peg_._1784.
- H2O + gly-glu-L ⇌ L-Glutamate + Glycine in the cytosol. methionyl aminopeptidase, encoded by 585517_._3_._peg_._584 or 585517_._3_._peg_._1784.
- ATP + L-Glutamate + 10-Formyltetrahydrofolate → ADP + Phosphate + H+ + 10-Formyl-THF-L-glutamate in the cytosol. 10-Formyltetrahydrofolate:L-glutamate ligase (ADP-forming) (EC 6.3.2.12, 6.3.2.17), encoded by (585517_._3_._peg_._1695 or 585517_._3_._peg_._987) and (585517_._3_._peg_._1695 or 585517_._3_._peg_._987).
- H2O + ala-L-glu-L ⇌ L-Glutamate + L-Alanine in the cytosol. methionyl aminopeptidase, encoded by 585517_._3_._peg_._584 or 585517_._3_._peg_._1784.
- 2-Oxoglutarate + 4-Hydroxy-L-glutamate ⇌ L-Glutamate + 4-Hydroxy-2-oxoglutarate in the cytosol. 4-Hydroxy-L-glutamate:2-oxoglutarate aminotransferase (EC 2.6.1.23), encoded by 585517_._3_._peg_._1261 or 585517_._3_._peg_._392 or 585517_._3_._peg_._583.
- ATP + L-Glutamate + H+ ⇌ ADP + L-Glutamyl 1-phosphate in the cytosol. ATP:L-glutamate 1-phosphotransferase (EC 2.7.2.13), encoded by 585517_._3_._peg_._1180.
- 41.2914 ATP + 0.00793966 NAD + 0.00793966 NADP + 0.00793966 CoA + 0.00793966 FAD + 0.00793966 Pyridoxal phosphate + 0.00793966 S-Adenosyl-L-methionine + 0.261005 L-Glutamate + 0.00793966 Heme + 0.00793966 Mn2+ + 0.409331 Glycine + 0.00793966 Zn2+ + 0.267561 L-Alanine + 0.0424026 GTP + 0.323695 L-Lysine + 0.148326 L-Aspartate + 0.00793966 GSH + 0.00793966 Sulfate + 0.193398 L-Arginine + 0.0261242 CTP + 0.261005 L-Glutamine + 0.216753 L-Serine + 0.00793966 TPP + 0.00793966 Cu2+ + 0.113498 L-Methionine + 0.0282247 UTP + 0.00793966 Ca2+ + 0.0544956 L-Tryptophan + 0.176189 L-Phenylalanine + 41.257 H+ + 0.11104 L-Tyrosine + 0.056954 L-Cysteine + 0.00793966 Tetrahydrofolate + 0.00793966 Cl- + 0.34746 L-Leucine + 0.0164753 dATP + 0.00793966 Putrescine + 0.0819482 L-Histidine + 0.161028 L-Proline + 0.148326 L-Asparagine + 0.00793966 Co2+ + 0.307716 L-Valine + 0.186842 L-Threonine + 0.00793966 Calomide + 0.00793966 10-Formyltetrahydrofolate + 0.00793966 K+ + 0.00793966 Riboflavin + 0.0104012 dGTP + 0.00793966 Mg + 0.00793966 Spermidine + 0.270429 L-Isoleucine + 0.00793966 5-Methyltetrahydrofolate + 0.0104012 dCTP + 0.0164753 TTP + 0.00793966 Siroheme + 0.00180606 Bactoprenyl diphosphate + 0.00793966 Fe2+ + 0.00793966 fe3 + 0.00180606 tcam + 0.00793966 ACP + 0.00793966 2-Demethylmenaquinone 8 + 0.00793966 Menaquinone 8 + 0.00858713 phosphatidylethanolamine dioctadecanoyl + 0.00858713 Phosphatidylglycerol dioctadecanoyl + 0.00793966 Ubiquinone-8 + 0.00180606 Peptidoglycan polymer (n subunits) + 0.00180606 glycerol teichoic acid (n=45), linked, unsubstituted + 0.00180606 glycerol teichoic acid (n=45), linked, D-ala substituted + 0.00180606 glycerol teichoic acid (n=45), linked, glucose substituted + 0.00858713 Diisoheptadecanoylphosphatidylethanolamine + 0.00858713 Dianteisoheptadecanoylphosphatidylethanolamine + 0.00858713 Diisoheptadecanoylphosphatidylglycerol + 0.00858713 Dianteisoheptadecanoylphosphatidylglycerol + 0.00180606 Stearoyllipoteichoic acid (n=24), linked, unsubstituted + 0.00180606 Isoheptadecanoyllipoteichoic acid (n=24), linked, unsubstituted + 0.00180606 Anteisoheptadecanoyllipoteichoic acid (n=24), linked, unsubstituted + 0.00180606 Stearoyllipoteichoic acid (n=24), linked, glucose substituted + 0.00180606 Isoheptadecanoyllipoteichoic acid (n=24), linked, glucose substituted + 0.00180606 Anteisoheptadecanoyllipoteichoic acid (n=24), linked, glucose substituted + 0.00180606 Stearoyllipoteichoic acid (n=24), linked, N-acetyl-D-glucosamine + 0.00180606 Isoheptadecanoyllipoteichoic acid (n=24), linked, N-acetyl-D-glucosamine + 0.00180606 Anteisoheptadecanoyllipoteichoic acid (n=24), linked, N-acetyl-D-glucosamine + 0.00180606 Stearoyllipoteichoic acid (n=24), linked, D-alanine substituted + 0.00180606 Isoheptadecanoyllipoteichoic acid (n=24), linked, D-alanine substituted + 0.00180606 Anteisoheptadecanoyllipoteichoic acid (n=24), linked, D-alanine substituted + 0.00858713 Stearoylcardiolipin (B. subtilis) + 0.00858713 Isoheptadecanoylcardiolipin (B. subtilis) + 0.00858713 Anteisoheptadecanoylcardiolipin (B. subtilis) + Protein biosynthesis + DNA replication + RNA transcription → 45.354 H2O + 41.257 ADP + 41.2491 Phosphate + 0.184899 PPi + 0.00793966 Dimethylbenzimidazole + 0.00793966 Cobinamide + Biomass + 0.00793966 apo-ACP + 0.00722423 Peptidoglycan polymer (n-1 subunits) in the cytosol. GramPositiveBiomass auto biomass, no gene assigned.
- Undecaprenyl-diphospho-N-acetylmuramoyl--N-acetylglucosamine-L-ala-D-glu-meso-2-6-diaminopimeloyl-D-ala-D-ala + Peptidoglycan polymer (n-1 subunits) ⇌ Bactoprenyl diphosphate + Peptidoglycan polymer (n subunits) in the cytosol. Peptidoglycan subunit synthesis, encoded by 585517_._3_._peg_._1703 or 585517_._3_._peg_._834.
- Prenol-45n teichoic acid-alanine substituted + Peptidoglycan polymer (n-1 subunits) → H+ + Undecaprenylphosphate + glycerol teichoic acid (n=45), linked, D-ala substituted in the cytosol. Teichoic acid (D-alanine substituted) export (EC 3.6.3.40), no gene assigned.
- Prenol-45n teichoic acid-glucose substituted + Peptidoglycan polymer (n-1 subunits) → H+ + Undecaprenylphosphate + glycerol teichoic acid (n=45), linked, glucose substituted in the cytosol. Teichoic acid (glucose substituted) export (EC 3.6.3.40), no gene assigned.
- Prenol-45n teichoic acid + Peptidoglycan polymer (n-1 subunits) → H+ + Undecaprenylphosphate + glycerol teichoic acid (n=45), linked, unsubstituted in the cytosol. Teichoic acid (unsubstituted) export (EC 3.6.3.40), no gene assigned.
- H2O + ala-L-Thr-L ⇌ L-Alanine + L-Threonine in the cytosol. methionyl aminopeptidase, encoded by 585517_._3_._peg_._584 or 585517_._3_._peg_._1784.
- H2O + Ala-Gln ⇌ L-Alanine + L-Glutamine in the cytosol. aminopeptidase (EC 3.4.13.18), encoded by 585517_._3_._peg_._584 or 585517_._3_._peg_._1784.
- H2O + ala-L-asp-L ⇌ L-Alanine + L-Aspartate in the cytosol. aminopeptidase (EC 3.4.13.18), encoded by 585517_._3_._peg_._584 or 585517_._3_._peg_._1784.
- H2O + Ala-His ⇌ L-Alanine + L-Histidine in the cytosol. aminopeptidase (EC 3.4.13.18), encoded by 585517_._3_._peg_._584 or 585517_._3_._peg_._1784.
- H2O + H+ + met-L-ala-L ⇌ L-Alanine + L-Methionine in the cytosol. methionyl aminopeptidase, encoded by 585517_._3_._peg_._584 or 585517_._3_._peg_._1784.
- H2O + Gly-Met ⇌ Glycine + L-Methionine in the cytosol. aminopeptidase (EC 3.4.13.18), encoded by 585517_._3_._peg_._584 or 585517_._3_._peg_._1784.
- H2O + Gly-Leu ⇌ Glycine + L-Leucine in the cytosol. Gly-Leu aminopeptidase (EC 3.4.11.2), encoded by 585517_._3_._peg_._584 or 585517_._3_._peg_._1784.
- H2O + Glycodeoxycholate ⇌ Glycine + Deoxycholate in the cytosol. Glycodeoxycholate amidohydrolase (EC 3.5.1.24), encoded by 585517_._3_._peg_._644.
- H2O + gly-asn-L ⇌ Glycine + L-Asparagine in the cytosol. methionyl aminopeptidase, encoded by 585517_._3_._peg_._584 or 585517_._3_._peg_._1784.
- H2O + Taurodeoxycholate ⇌ Taurine + Deoxycholate in the cytosol. Taurodeoxycholate amidohydrolase (EC 3.5.1.24), encoded by 585517_._3_._peg_._644.
- ATP + L-Tyrosine + L-Cysteine + 1-deoxy-D-xylulose5-phosphate → H2O + CO2 + PPi + AMP + L-Alanine + 2 H+ + 4-Methyl-5--2-phosphoethyl-thiazole + 4-Hydroxy-benzylalcohol in the cytosol. thiazole phosphate synthesis, encoded by 585517_._3_._peg_._1247.
- H2O + O-Acylcarnitine ⇌ Carboxylic acid + H+ + Carnitine in the cytosol. O-Acylcarnitine acylhydrolase (EC 3.1.1.28), encoded by 585517_._3_._peg_._1223.
- H2O + Amide ⇌ NH3 + Carboxylic acid in the cytosol. rxn07056 (EC 3.5.1.1, 3.5.1.12, 3.5.1.19), encoded by 585517_._3_._peg_._1370.
- 24 UDP-glucose + Palmitoyllipoteichoic acid (n=24), linked, unsubstituted ⇌ 24 UDP + Palmitoyllipoteichoic acid (n=24), linked, glucose substituted in the cytosol. palmitoyl-lipoteichoic acid synthesis (n=24), linked, glucose substituted (EC 2.4.1.52), encoded by 585517_._3_._peg_._486 or 585517_._3_._peg_._487.
- CoA + Myristoyl-ACP ⇌ Myristoyl-CoA + ACP in the cytosol. [Acyl-carrier-protein] acetyltransferase, encoded by 585517_._3_._peg_._898.
- CoA + H+ + Octodecanoyl-ACP ⇌ strcoa + ACP in the cytosol. stearyl-ACP:[acyl-carrier-protein] transferase (EC 2.3.1.3), encoded by 585517_._3_._peg_._898.
- CoA + 2 H+ + 13-methyl-tetra-decanoyl-ACP ⇌ fa3coa + ACP in the cytosol. 13-methyl-tetra-decanoyl-ACP:[acyl-carrier-protein] transferase (EC 2.3.1.0), encoded by 585517_._3_._peg_._898.
- 2-Methylbutyryl-CoA + ACP ⇌ CoA + H+ + 2-methylbutyryl-ACP in the cytosol. 2-methylbutanoyl-CoA:[acyl-carrier-protein] transferase (EC 2.3.1.0), encoded by 585517_._3_._peg_._898.
- Malonyl-acyl-carrierprotein- + 2-methylbutyryl-ACP → CO2 + ACP + 4-methyl-3-oxo-hexanoyl-ACP in the cytosol. 4-methyl-3-oxo-hexanoyl-ACP:malonyl-[acyl-carrier-protein] C-acyltransferase (decarboxylating) (EC 2.3.1.0), encoded by 585517_._3_._peg_._896 and 585517_._3_._peg_._900.
- Isobutyryl-CoA + ACP ⇌ CoA + H+ + isobutyryl-ACP in the cytosol. 2-methylpropionyl-CoA:[acyl-carrier-protein] transferase (EC 2.3.1.0), encoded by 585517_._3_._peg_._898.
- Malonyl-acyl-carrierprotein- + isobutyryl-ACP → CO2 + ACP + 4-methyl-3-oxo-pentanoyl-ACP in the cytosol. 2-methylpropionyl-ACP:malonyl-[acyl-carrier-protein] C-acyltransferase (decarboxylating) (EC 2.3.1.0), encoded by 585517_._3_._peg_._896 and 585517_._3_._peg_._900.
- CoA + 2 H+ + 14-methyl-hexa-decanoyl-ACP ⇌ fa12coa + ACP in the cytosol. 14-methyl-hexa-decanoyl-ACP:[acyl-carrier-protein] transferase (EC 2.3.1.0), encoded by 585517_._3_._peg_._898.
- Glycerol-3-phosphate + fa12coa → CoA + 1-anteisoheptadecanoyl-sn-glycerol 3-phosphate in the cytosol. anteisoheptadecanoyl-glycerol-3-phosphate O-acyltransferase (EC 2.3.1.15), no gene assigned.
- fa12coa + 1-anteisoheptadecanoyl-sn-glycerol 3-phosphate → CoA + H+ + 1,2-dianteisoheptadecanoyl-sn-glycerol 3-phosphate in the cytosol. anteisoheptadecanoyl-1-acylglycerol-3-phosphate O-acyltransferase (EC 2.3.1.51), no gene assigned.
- ATP + 1,2-Dianteisoheptadecanoyl-sn-glycerol ⇌ ADP + 1,2-dianteisoheptadecanoyl-sn-glycerol 3-phosphate in the cytosol. anteisoheptadecanoyl-Diacylglycerol kinase (EC 2.7.1.107), encoded by 585517_._3_._peg_._1377.
- CTP + 1,2-dianteisoheptadecanoyl-sn-glycerol 3-phosphate ⇌ PPi + H+ + CDP-1,2-dianteisoheptadecanoylglycerol in the cytosol. anteisoheptadecanoyl-phosphatidate cytidylyltransferase (EC 2.7.7.41), encoded by 585517_._3_._peg_._1329.
- Glycerol-3-phosphate + CDP-1,2-dianteisoheptadecanoylglycerol ⇌ CMP + Dianteisoheptadecanoylphosphatidylglycerophosphate in the cytosol. anteisoheptadecanoyl-CDPdiacylglycerol:sn-glycerol-3-phosphate 3-phosphatidyltransferase (EC 2.7.8.5), encoded by 585517_._3_._peg_._976.
- H2O + Dianteisoheptadecanoylphosphatidylglycerophosphate → Phosphate + H+ + Dianteisoheptadecanoylphosphatidylglycerol in the cytosol. anteisoheptadecanoyl-Phosphatidylglycerophosphate phosphohydrolase (EC 3.1.3.27), no gene assigned.
- 2 Dianteisoheptadecanoylphosphatidylglycerol → Glycerol + Anteisoheptadecanoylcardiolipin (B. subtilis) in the cytosol. anteisoheptadecanoyl-cardiolipin synthase, no gene assigned.
- H2O + Glycerophosphoglycerol ⇌ H+ + Glycerol-3-phosphate + Glycerol in the cytosol. Glycerophosphodiester phosphodiesterase (Glycerophosphoglycerol) (EC 3.1.4.46), encoded by 585517_._3_._peg_._471.
- Glycerol-3-phosphate + CDP-1,2-diisopentadecanoylglycerol ⇌ CMP + Diisopentadecanoylphosphatidylglycerophosphate in the cytosol. isopentadecanoyl-CDPdiacylglycerol:sn-glycerol-3-phosphate 3-phosphatidyltransferase (EC 2.7.8.5), encoded by 585517_._3_._peg_._976.
- Glycerol-3-phosphate + CDP-1,2-dianteisopentadecanoylglycerol ⇌ CMP + Dianteisopentadecanoylphosphatidylglycerophosphate in the cytosol. anteisopentadecanoyl-CDPdiacylglycerol:sn-glycerol-3-phosphate 3-phosphatidyltransferase (EC 2.7.8.5), encoded by 585517_._3_._peg_._976.
- Glycerol-3-phosphate + CDP-1,2-dihexadecanoylglycerol ⇌ CMP + Phosphatidylglycerophosphate dihexadecanoyl in the cytosol. Phosphatidylglycerol synthase (n-C16:0) (EC 2.7.8.5), encoded by 585517_._3_._peg_._976.
- Glycerol-3-phosphate + CDP-1,2-dioctadec-11-enoylglycerol ⇌ CMP + Phosphatidylglycerophosphate dioctadec-11-enoyl in the cytosol. Phosphatidylglycerol synthase (n-C18:1) (EC 2.7.8.5), encoded by 585517_._3_._peg_._976.
- Glycerol-3-phosphate + CDP-1,2-diisohexadecanoylglycerol ⇌ CMP + Diisohexadecanoylphosphatidylglycerophosphate in the cytosol. isohexadecanoyl-CDPdiacylglycerol:sn-glycerol-3-phosphate 3-phosphatidyltransferase (EC 2.7.8.5), encoded by 585517_._3_._peg_._976.
- Glycerol-3-phosphate + CDP-1,2-dioctadecanoylglycerol ⇌ CMP + Phosphatidylglycerophosphate dioctadecanoyl in the cytosol. Phosphatidylglycerol synthase (n-C18:0) (EC 2.7.8.5), encoded by 585517_._3_._peg_._976.
- Glycerol-3-phosphate + CDP-1,2-ditetradec-7-enoylglycerol ⇌ CMP + Phosphatidylglycerophosphate ditetradec-7-enoyl in the cytosol. Phosphatidylglycerol synthase (n-C14:1) (EC 2.7.8.5), encoded by 585517_._3_._peg_._976.
- Glycerol-3-phosphate + CDP-1,2-ditetradecanoylglycerol ⇌ CMP + Phosphatidylglycerophosphate ditetradecanoyl in the cytosol. Phosphatidylglycerol synthase (n-C14:0) (EC 2.7.8.5), encoded by 585517_._3_._peg_._976.
- Glycerol-3-phosphate + CDP-1,2-diisoheptadecanoylglycerol ⇌ CMP + Diisoheptadecanoylphosphatidylglycerophosphate in the cytosol. isoheptadecanoyl-CDPdiacylglycerol:sn-glycerol-3-phosphate 3-phosphatidyltransferase (EC 2.7.8.5), encoded by 585517_._3_._peg_._976.
- H2O + Diisoheptadecanoylphosphatidylglycerophosphate → Phosphate + H+ + Diisoheptadecanoylphosphatidylglycerol in the cytosol. isoheptadecanoyl-Phosphatidylglycerophosphate phosphohydrolase (EC 3.1.3.27), no gene assigned.
- 2 Diisoheptadecanoylphosphatidylglycerol → Glycerol + Isoheptadecanoylcardiolipin (B. subtilis) in the cytosol. isoheptadecanoyl-cardiolipin synthase, no gene assigned.
- Glycerol-3-phosphate + CDP-1,2-diisotetradecanoylglycerol ⇌ CMP + Diisotetradecanoylphosphatidylglycerophosphate in the cytosol. isotetradecanoyl-CDPdiacylglycerol:sn-glycerol-3-phosphate 3-phosphatidyltransferase (EC 2.7.8.5), encoded by 585517_._3_._peg_._976.
- Glycerol-3-phosphate + CDP-1,2-didodecanoylglycerol ⇌ CMP + Phosphatidylglycerophosphate didodecanoyl in the cytosol. Phosphatidylglycerol synthase (n-C12:0) (EC 2.7.8.5), encoded by 585517_._3_._peg_._976.
- Glycerol-3-phosphate + CDP-1,2-dihexadec-9-enoylglycerol ⇌ CMP + Phosphatidylglycerophosphate dihexadec-9-enoyl in the cytosol. Phosphatidylglycerol synthase (n-C16:1) (EC 2.7.8.5), encoded by 585517_._3_._peg_._976.
- 2 H+ + Glycerol-3-phosphate + ocdca → H2O + 2-octadecanoyl-sn-glycerol 3-phosphate in the cytosol. Lysophospholipase L2 (2-acylglycerophosphotidate, n-C18:0) (EC 3.1.1.5), no gene assigned.
- H+ + ocdca + 2-octadecanoyl-sn-glycerol 3-phosphate → H2O + 1,2-dioctadecanoyl-sn-glycerol 3-phosphate in the cytosol. Phospholipase A1 (phosphatidate, n-C18:0) (periplasm) (EC 3.1.1.32), no gene assigned.
- CTP + 1,2-dioctadecanoyl-sn-glycerol 3-phosphate ⇌ PPi + H+ + CDP-1,2-dioctadecanoylglycerol in the cytosol. CDP-diacylglycerol synthetase (n-C18:0) (EC 2.7.7.41), encoded by 585517_._3_._peg_._1329.
- ATP + 1,2-Diacyl-sn-glycerol dioctadecanoyl ⇌ ADP + 1,2-dioctadecanoyl-sn-glycerol 3-phosphate in the cytosol. diacylglycerol kinase (n-C18:0) (EC 2.7.1.107), encoded by 585517_._3_._peg_._1377.
- Glycerol-3-phosphate + fa11coa → CoA + 1-isoheptadecanoyl-sn-glycerol 3-phosphate in the cytosol. isoheptadecanoyl-glycerol-3-phosphate O-acyltransferase (EC 2.3.1.15), no gene assigned.
- fa11coa + 1-isoheptadecanoyl-sn-glycerol 3-phosphate → CoA + H+ + 1,2-diisoheptadecanoyl-sn-glycerol 3-phosphate in the cytosol. isoheptadecanoyl-1-acylglycerol-3-phosphate O-acyltransferase (EC 2.3.1.51), no gene assigned.
- ATP + 1,2-Diisoheptadecanoyl-sn-glycerol ⇌ ADP + 1,2-diisoheptadecanoyl-sn-glycerol 3-phosphate in the cytosol. isoheptadecanoyl-Diacylglycerol kinase (EC 2.7.1.107), encoded by 585517_._3_._peg_._1377.
- CTP + 1,2-diisoheptadecanoyl-sn-glycerol 3-phosphate ⇌ PPi + H+ + CDP-1,2-diisoheptadecanoylglycerol in the cytosol. isoheptadecanoyl-phosphatidate cytidylyltransferase (EC 2.7.7.41), encoded by 585517_._3_._peg_._1329.
- L-Serine + CDP-1,2-diisoheptadecanoylglycerol → CMP + 2 H+ + Diisoheptadecanoylphosphatidylserine in the cytosol. isoheptadecanoyl-CDPdiacylglycerol-serine O-phosphatidyltransferase (EC 2.7.8.8), no gene assigned.
- 2 H+ + Diisoheptadecanoylphosphatidylserine → CO2 + Diisoheptadecanoylphosphatidylethanolamine in the cytosol. isoheptadecanoyl-phosphatidylserine decarboxylase (EC 4.1.1.65), no gene assigned.
- L-Serine + CDP-1,2-dianteisoheptadecanoylglycerol → CMP + 2 H+ + Dianteisoheptadecanoylphosphatidylserine in the cytosol. anteisoheptadecanoyl-CDPdiacylglycerol-serine O-phosphatidyltransferase (EC 2.7.8.8), no gene assigned.
- 2 H+ + Dianteisoheptadecanoylphosphatidylserine → CO2 + Dianteisoheptadecanoylphosphatidylethanolamine in the cytosol. anteisoheptadecanoyl-phosphatidylserine decarboxylase (EC 4.1.1.65), no gene assigned.
- CoA + 2 H+ + 12-methyl-tetra-decanoyl-ACP ⇌ fa4coa + ACP in the cytosol. 12-methyl-tetra-decanoyl-ACP:[acyl-carrier-protein] transferase (EC 2.3.1.0), encoded by 585517_._3_._peg_._898.
- CoA + 2 H+ + 12-methyl-tridecanoyl-ACP ⇌ fa1coa + ACP in the cytosol. 12-methyl-tridecanoyl-ACP:[acyl-carrier-protein] transferase (EC 2.3.1.0), encoded by 585517_._3_._peg_._898.
- CoA + 2 H+ + 15-methyl-hexa-decanoyl-ACP ⇌ fa11coa + ACP in the cytosol. 15-methyl-hexa-decanoyl-ACP:[acyl-carrier-protein] transferase (EC 2.3.1.0), encoded by 585517_._3_._peg_._898.
- CoA + 2 H+ + 14-methyl-pentadecanoyl-ACP ⇌ fa6coa + ACP in the cytosol. 14-methyl-pentadecanoyl-ACP:[acyl-carrier-protein] transferase (EC 2.3.1.0), encoded by 585517_._3_._peg_._898.
- Isovaleryl-CoA + ACP ⇌ CoA + H+ + isovaleryl-ACP in the cytosol. 3-methylbutanoyl-CoA:[acyl-carrier-protein] transferase (EC 2.3.1.0), encoded by 585517_._3_._peg_._898.
- Malonyl-acyl-carrierprotein- + isovaleryl-ACP → CO2 + ACP + 5-methyl-3-oxo-hexanoyl-ACP in the cytosol. 3-methylbutanoyl-ACP:malonyl-[acyl-carrier-protein] C-acyltransferase (decarboxylating) (EC 2.3.1.0), encoded by 585517_._3_._peg_._896 and 585517_._3_._peg_._900.
- NADPH + H+ + 5-methyl-3-oxo-hexanoyl-ACP → NADP + 5-methyl-3-hydroxy-hexanoyl-ACP in the cytosol. 5-methyl-3-oxo-hexanoyl-ACP:NADP+ oxidoreductase (EC 1.1.1.0), no gene assigned.
- 5-methyl-3-hydroxy-hexanoyl-ACP → H2O + 5-methyl-trans-hex-2-enoyl-ACP in the cytosol. 5-methyl-3-hydroxy-hexanoyl-ACP hydro-lyase (EC 4.2.1.0), no gene assigned.
- NADH + H+ + 5-methyl-trans-hex-2-enoyl-ACP → NAD + 5-methyl-hexanoyl-ACP in the cytosol. 5-methyl-trans-hex-2-enoyl-ACP:NAD+ oxidoreductase (A-specific) (EC 1.3.1.0), encoded by 585517_._3_._peg_._890.
- Malonyl-acyl-carrierprotein- + 5-methyl-hexanoyl-ACP → CO2 + ACP + 7-methyl-3-oxo-octanoyl-ACP in the cytosol. 5-methyl-hexanoyl-ACP:malonyl-[acyl-carrier-protein] C-acyltransferase (decarboxylating) (EC 2.3.1.0), encoded by 585517_._3_._peg_._896 and 585517_._3_._peg_._900.
- NADPH + H+ + 7-methyl-3-oxo-octanoyl-ACP → NADP + 7-methyl-3-hydroxy-octanoyl-ACP in the cytosol. 7-methyl-3-oxo-octanoyl-ACP:NADP+ oxidoreductase (EC 1.1.1.0), no gene assigned.
- 7-methyl-3-hydroxy-octanoyl-ACP → H2O + 7-methyl-trans-oct-2-enoyl-ACP in the cytosol. 7-methyl-3-hydroxy-octanoyl-ACP hydro-lyase (EC 4.2.1.0), no gene assigned.
- NADH + H+ + 7-methyl-trans-oct-2-enoyl-ACP → NAD + 7-methyl-octanoyl-ACP in the cytosol. 7-methyl-trans-oct-2-enoyl-ACP:NAD+ oxidoreductase (A-specific) (EC 1.3.1.0), encoded by 585517_._3_._peg_._890.
- Malonyl-acyl-carrierprotein- + 7-methyl-octanoyl-ACP → CO2 + ACP + 9-methyl-3-oxo-decanoyl-ACP in the cytosol. 7-methyl-octanoyl-ACP:malonyl-[acyl-carrier-protein] C-acyltransferase (decarboxylating) (EC 2.3.1.0), encoded by 585517_._3_._peg_._896 and 585517_._3_._peg_._900.
- NADPH + H+ + 9-methyl-3-oxo-decanoyl-ACP → NADP + 9-methyl-3-hydroxy-decanoyl-ACP in the cytosol. 9-methyl-3-oxo-decanoyl-ACP:NADP+ oxidoreductase (EC 1.1.1.0), no gene assigned.
- 9-methyl-3-hydroxy-decanoyl-ACP → H2O + 9-methyl-trans-dec-2-enoyl-ACP in the cytosol. 9-methyl-3-hydroxy-decanoyl-ACP hydro-lyase (EC 4.2.1.0), no gene assigned.
- NADH + H+ + 9-methyl-trans-dec-2-enoyl-ACP → NAD + 9-methyl-decanoyl-ACP in the cytosol. 9-methyl-trans-dec-2-enoyl-ACP:NAD+ oxidoreductase (A-specific) (EC 1.3.1.0), encoded by 585517_._3_._peg_._890.
- Malonyl-acyl-carrierprotein- + 9-methyl-decanoyl-ACP → CO2 + ACP + 11-methyl-3-oxo-dodecanoyl-ACP in the cytosol. 9-methyl-decanoyl-ACP:malonyl-[acyl-carrier-protein] C-acyltransferase (decarboxylating) (EC 2.3.1.0), encoded by 585517_._3_._peg_._896 and 585517_._3_._peg_._900.
- NADPH + H+ + 11-methyl-3-oxo-dodecanoyl-ACP → NADP + 11-methyl-3-hydroxy-dodecanoyl-ACP in the cytosol. 11-methyl-3-oxo-dodecanoyl-ACP:NADP+ oxidoreductase (EC 1.1.1.0), no gene assigned.
- 11-methyl-3-hydroxy-dodecanoyl-ACP → H2O + 11-methyl-trans-dodec-2-enoyl-ACP in the cytosol. 11-methyl-3-hydroxy-dodecanoyl-ACP hydro-lyase (EC 4.2.1.0), no gene assigned.
- NADH + H+ + 11-methyl-trans-dodec-2-enoyl-ACP → NAD + 11-methyl-dodecanoyl-ACP in the cytosol. 11-methyl-trans-dodec-2-enoyl-ACP:NAD+ oxidoreductase (A-specific) (EC 1.3.1.0), encoded by 585517_._3_._peg_._890.
- Malonyl-acyl-carrierprotein- + 11-methyl-dodecanoyl-ACP → CO2 + ACP + 13-methyl-3-oxo-tetra-decanoyl-ACP in the cytosol. 11-methyl-dodecanoyl-ACP:malonyl-[acyl-carrier-protein] C-acyltransferase (decarboxylating) (EC 2.3.1.0), encoded by 585517_._3_._peg_._896 and 585517_._3_._peg_._900.
- NADPH + H+ + 13-methyl-3-oxo-tetra-decanoyl-ACP → NADP + 13-methyl-3-hydroxy-tetra-decanoyl-ACP in the cytosol. 13-methyl-3-oxo-tetra-decanoyl-ACP:NADP+ oxidoreductase (EC 1.1.1.0), no gene assigned.
- 13-methyl-3-hydroxy-tetra-decanoyl-ACP → H2O + 13-methyl-trans-tetra-dec-2-enoyl-ACP in the cytosol. 13-methyl-3-hydroxy-tetra-decanoyl-ACP hydro-lyase (EC 4.2.1.0), no gene assigned.
- NADH + H+ + 13-methyl-trans-tetra-dec-2-enoyl-ACP → NAD + 13-methyl-tetra-decanoyl-ACP in the cytosol. 13-methyl-trans-tetra-dec-2-enoyl-ACP:NAD+ oxidoreductase (A-specific) (EC 1.3.1.0), encoded by 585517_._3_._peg_._890.
- Malonyl-acyl-carrierprotein- + 13-methyl-tetra-decanoyl-ACP → CO2 + ACP + 15-methyl-3-oxo-hexa-decanoyl-ACP in the cytosol. 13-methyl-tetra-decanoyl-ACP:malonyl-[acyl-carrier-protein] C-acyltransferase (decarboxylating) (EC 2.3.1.0), encoded by 585517_._3_._peg_._896 and 585517_._3_._peg_._900.
- NADPH + H+ + 15-methyl-3-oxo-hexa-decanoyl-ACP → NADP + 15-methyl-3-hydroxy-hexa-decanoyl-ACP in the cytosol. 15-methyl-3-oxo-hexa-decanoyl-ACP:NADP+ oxidoreductase (EC 1.1.1.0), no gene assigned.
- 15-methyl-3-hydroxy-hexa-decanoyl-ACP → H2O + 15-methyl-trans-hexa-dec-2-enoyl-ACP in the cytosol. 15-methyl-3-hydroxy-hexa-decanoyl-ACP hydro-lyase (EC 4.2.1.0), no gene assigned.
- NADH + H+ + 15-methyl-trans-hexa-dec-2-enoyl-ACP → NAD + 15-methyl-hexa-decanoyl-ACP in the cytosol. 15-methyl-trans-hexa-dec-2-enoyl-ACP:NAD+ oxidoreductase (A-specific) (EC 1.3.1.0), encoded by 585517_._3_._peg_._890.
- NADPH + H+ + 4-methyl-3-oxo-hexanoyl-ACP → NADP + 4-methyl-3-hydroxy-hexanoyl-ACP in the cytosol. 4-methyl-3-oxo-hexanoyl-ACP:NADP+ oxidoreductase (EC 1.1.1.0), no gene assigned.
- 4-methyl-3-hydroxy-hexanoyl-ACP → H2O + 4-methyl-trans-hex-2-enoyl-ACP in the cytosol. 4-methyl-3-hydroxy-hexanoyl-ACP hydro-lyase (EC 4.2.1.0), no gene assigned.
- NADH + H+ + 4-methyl-trans-hex-2-enoyl-ACP → NAD + 4-methyl-hexanoyl-ACP in the cytosol. 4-methyl-trans-hex-2-enoyl-ACP:NAD+ oxidoreductase (A-specific) (EC 1.3.1.0), encoded by 585517_._3_._peg_._890.
- Malonyl-acyl-carrierprotein- + 4-methyl-hexanoyl-ACP → CO2 + ACP + 6-methyl-3-oxo-octanoyl-ACP in the cytosol. 4-methyl-hexanoyl-ACP:malonyl-[acyl-carrier-protein] C-acyltransferase (decarboxylating) (EC 2.3.1.0), encoded by 585517_._3_._peg_._896 and 585517_._3_._peg_._900.
- NADPH + H+ + 6-methyl-3-oxo-octanoyl-ACP → NADP + 6-methyl-3-hydroxy-octanoyl-ACP in the cytosol. 6-methyl-3-oxo-octanoyl-ACP:NADP+ oxidoreductase (EC 1.1.1.0), no gene assigned.
- 6-methyl-3-hydroxy-octanoyl-ACP → H2O + 6-methyl-trans-oct-2-enoyl-ACP in the cytosol. 6-methyl-3-hydroxy-octanoyl-ACP hydro-lyase (EC 4.2.1.0), no gene assigned.
- NADH + H+ + 6-methyl-trans-oct-2-enoyl-ACP → NAD + 6-methyl-octanoyl-ACP in the cytosol. 6-methyl-trans-oct-2-enoyl-ACP:NAD+ oxidoreductase (A-specific) (EC 1.3.1.0), encoded by 585517_._3_._peg_._890.
- Malonyl-acyl-carrierprotein- + 6-methyl-octanoyl-ACP → CO2 + ACP + 8-methyl-3-oxo-decanoyl-ACP in the cytosol. 6-methyl-octanoyl-ACP:malonyl-[acyl-carrier-protein] C-acyltransferase (decarboxylating) (EC 2.3.1.0), encoded by 585517_._3_._peg_._896 and 585517_._3_._peg_._900.
- NADPH + H+ + 8-methyl-3-oxo-decanoyl-ACP → NADP + 8-methyl-3-hydroxy-decanoyl-ACP in the cytosol. 8-methyl-3-oxo-decanoyl-ACP:NADP+ oxidoreductase (EC 1.1.1.0), no gene assigned.
- 8-methyl-3-hydroxy-decanoyl-ACP → H2O + 8-methyl-trans-dec-2-enoyl-ACP in the cytosol. 8-methyl-3-hydroxy-decanoyl-ACP hydro-lyase (EC 4.2.1.0), no gene assigned.
- NADH + H+ + 8-methyl-trans-dec-2-enoyl-ACP → NAD + 8-methyl-decanoyl-ACP in the cytosol. 8-methyl-trans-dec-2-enoyl-ACP:NAD+ oxidoreductase (A-specific) (EC 1.3.1.0), encoded by 585517_._3_._peg_._890.
- Malonyl-acyl-carrierprotein- + 8-methyl-decanoyl-ACP → CO2 + ACP + 10-methyl-3-oxo-dodecanoyl-ACP in the cytosol. 8-methyl-decanoyl-ACP:malonyl-[acyl-carrier-protein] C-acyltransferase (decarboxylating) (EC 2.3.1.0), encoded by 585517_._3_._peg_._896 and 585517_._3_._peg_._900.
- NADPH + H+ + 10-methyl-3-oxo-dodecanoyl-ACP → NADP + 10-methyl-3-hydroxy-dodecanoyl-ACP in the cytosol. 10-methyl-3-oxo-dodecanoyl-ACP:NADP+ oxidoreductase (EC 1.1.1.0), no gene assigned.
- 10-methyl-3-hydroxy-dodecanoyl-ACP → H2O + 10-methyl-trans-dodec-2-enoyl-ACP in the cytosol. 10-methyl-3-hydroxy-dodecanoyl-ACP hydro-lyase (EC 4.2.1.0), no gene assigned.
- NADH + H+ + 10-methyl-trans-dodec-2-enoyl-ACP → NAD + 10-methyl-dodecanoyl-ACP in the cytosol. 10-methyl-trans-dodec-2-enoyl-ACP:NAD+ oxidoreductase (A-specific) (EC 1.3.1.0), encoded by 585517_._3_._peg_._890.
- Malonyl-acyl-carrierprotein- + 10-methyl-dodecanoyl-ACP → CO2 + ACP + 12-methyl-3-oxo-tetra-decanoyl-ACP in the cytosol. 10-methyl-dodecanoyl-ACP:malonyl-[acyl-carrier-protein] C-acyltransferase (decarboxylating) (EC 2.3.1.0), encoded by 585517_._3_._peg_._896 and 585517_._3_._peg_._900.
- NADPH + H+ + 12-methyl-3-oxo-tetra-decanoyl-ACP → NADP + 12-methyl-3-hydroxy-tetra-decanoyl-ACP in the cytosol. 12-methyl-3-oxo-tetra-decanoyl-ACP:NADP+ oxidoreductase (EC 1.1.1.0), no gene assigned.
- 12-methyl-3-hydroxy-tetra-decanoyl-ACP → H2O + 12-methyl-trans-tetra-dec-2-enoyl-ACP in the cytosol. 12-methyl-3-hydroxy-tetra-decanoyl-ACP hydro-lyase (EC 4.2.1.0), no gene assigned.
- NADH + H+ + 12-methyl-trans-tetra-dec-2-enoyl-ACP → NAD + 12-methyl-tetra-decanoyl-ACP in the cytosol. 12-methyl-trans-tetra-dec-2-enoyl-ACP:NAD+ oxidoreductase (A-specific) (EC 1.3.1.0), encoded by 585517_._3_._peg_._890.
- Malonyl-acyl-carrierprotein- + 12-methyl-tetra-decanoyl-ACP → CO2 + ACP + 14-methyl-3-oxo-hexa-decanoyl-ACP in the cytosol. 12-methyl-tetra-decanoyl-ACP:malonyl-[acyl-carrier-protein] C-acyltransferase (decarboxylating) (EC 2.3.1.0), encoded by 585517_._3_._peg_._896 and 585517_._3_._peg_._900.
- NADPH + H+ + 14-methyl-3-oxo-hexa-decanoyl-ACP → NADP + 14-methyl-3-hydroxy-hexa-decanoyl-ACP in the cytosol. 14-methyl-3-oxo-hexa-decanoyl-ACP:NADP+ oxidoreductase (EC 1.1.1.0), no gene assigned.
- 14-methyl-3-hydroxy-hexa-decanoyl-ACP → H2O + 14-methyl-trans-hexa-dec-2-enoyl-ACP in the cytosol. 14-methyl-3-hydroxy-hexa-decanoyl-ACP hydro-lyase (EC 4.2.1.0), no gene assigned.
- NADH + H+ + 14-methyl-trans-hexa-dec-2-enoyl-ACP → NAD + 14-methyl-hexa-decanoyl-ACP in the cytosol. 14-methyl-trans-hexa-dec-2-enoyl-ACP:NAD+ oxidoreductase (A-specific) (EC 1.3.1.0), encoded by 585517_._3_._peg_._890.
- → DNA replication in the cytosol. DNA replication, encoded by 585517_._3_._peg_._1015 and 585517_._3_._peg_._1021 and 585517_._3_._peg_._1290 and 585517_._3_._peg_._1389 and 585517_._3_._peg_._1394 and 585517_._3_._peg_._1395 and 585517_._3_._peg_._1404 and 585517_._3_._peg_._1418 and 585517_._3_._peg_._1422 and 585517_._3_._peg_._1423 and 585517_._3_._peg_._1727 and 585517_._3_._peg_._1799 and 585517_._3_._peg_._1814 and 585517_._3_._peg_._406 and 585517_._3_._peg_._407 and 585517_._3_._peg_._410 and 585517_._3_._peg_._411 and 585517_._3_._peg_._413 and 585517_._3_._peg_._641.
- ATP + Guanidinoethyl methyl phosphate ⇌ ADP + H+ + N'-Phosphoguanidinoethyl methyl phosphate in the cytosol. ATP:guanidinoethyyl-methyl-phosphate phosphotransferase (EC 2.7.3.7), encoded by 585517_._3_._peg_._1010.
- Succinylbenzoyl-CoA → CoA + 1-4-Dihydroxy-2-naphthoate in the cytosol. O-Succinylbenzoyl-CoA 1,4-dihydroxy-2-naphthoate-lyase (EC 4.1.3.36), encoded by 585517_._3_._peg_._800.
- ATP + H+ + ribose-5-phosphate ⇌ ADP + Ribose 1,5-bisphosphate in the cytosol. ATP:D-ribose-5-phosphate 1-phosphotransferase (EC 2.7.1.18), encoded by 585517_._3_._peg_._1117.
- 24 UDP-glucose + Isopentadecanoyllipoteichoic acid (n=24), linked, unsubstituted ⇌ 24 UDP + Isopentadecanoyllipoteichoic acid (n=24), linked, glucose substituted in the cytosol. isopentadecanoyl-lipoteichoic acid synthesis (n=24), linked, glucose substituted (EC 2.4.1.52), encoded by 585517_._3_._peg_._486 or 585517_._3_._peg_._487.
- CMP-N-acetylneuraminate + GT1a ⇌ CMP + H+ + GQ1 in the cytosol. rxn03463 (EC 2.4.99.8), encoded by 585517_._3_._peg_._1791.
- H2O + LACT ⇌ D-Glucose + Galactose in the cytosol. Lactose galactohydrolase (EC 3.2.1.108, 3.2.1.23), encoded by 585517_._3_._peg_._1060 or 585517_._3_._peg_._1508 or 585517_._3_._peg_._1059 or 585517_._3_._peg_._1508.
- H2O + Maltopentaose ⇌ D-Glucose + Maltotetraose in the cytosol. Maltodextrin glucosidase (maltopentaose), encoded by 585517_._3_._peg_._489.
- H2O + Maltohexaose ⇌ D-Glucose + Maltopentaose in the cytosol. Maltodextrin glucosidase (maltohexaose), encoded by 585517_._3_._peg_._489.
- H2O + Maltotetraose ⇌ D-Glucose + Amylotriose in the cytosol. Maltodextrin glucosidase (maltotetraose), encoded by 585517_._3_._peg_._489.
- D-Glucose ⇌ D-Fructose in the cytosol. D-glucose aldose-ketose-isomerase (EC 5.3.1.5), encoded by 585517_._3_._peg_._1147.
- ATP + D-Fructose ⇌ ADP + H+ + D-fructose-6-phosphate in the cytosol. ATP:D-fructose 6-phosphotransferase (EC 2.7.1.1, 2.7.1.4), encoded by 585517_._3_._peg_._821 or 585517_._3_._peg_._822.
- ITP + D-fructose-6-phosphate ⇌ H+ + IDP + D-fructose-1,6-bisphosphate in the cytosol. ITP:D-fructose-6-phosphate 1-phosphotransferase (EC 2.7.1.11), encoded by 585517_._3_._peg_._1684 or 585517_._3_._peg_._694.
- UTP + D-fructose-6-phosphate ⇌ UDP + H+ + D-fructose-1,6-bisphosphate in the cytosol. UTP:D-fructose-6-phosphate 1-phosphotransferase (EC 2.7.1.11), encoded by 585517_._3_._peg_._1684 or 585517_._3_._peg_._694.
- ADP + D-fructose-6-phosphate ⇌ AMP + 2 H+ + D-fructose-1,6-bisphosphate in the cytosol. ADP:D-fructose-6-phosphate 1-phosphotransferase (EC 2.7.1.146), encoded by 585517_._3_._peg_._1163 or 585517_._3_._peg_._1545 or 585517_._3_._peg_._1687.